One subsystem of FNED7-bin-3_model_KBase_model (celawson87/reverseEcology), a genome-scale metabolic model of an organism or community that the file does not name: 17 reactions and 19 genes.
The model file names no subsystems; reactions are grouped by the subsystem or pathway that their identifiers have in BiGG, VMH, KEGG or MetaCyc, so a group may be only a fragment of its pathway.

reaction | equation | compartment | EC | gene rule | PMID
L arogenate NADP oxidoreductase | NADP + Pretyrosine => NADPH + CO2 + L-Tyrosine | cytosol_0 | 1.3.1.78, 1.3.1.79 | FNED7-bin-3.genome.CDS.4013 | -
ATP:shikimate 3-phosphotransferase | ATP + Shikimate <=> ADP + H+ + 3-phosphoshikimate | cytosol_0 | 2.7.1.71 | FNED7-bin-3.genome.CDS.4675 | -
Phosphoenolpyruvate 3 phosphoshikimate 5 O 1 carboxyvinyl transferase | Phosphoenolpyruvate + 3-phosphoshikimate <=> Phosphate + 5-O--1-Carboxyvinyl-3-phosphoshikimate | cytosol_0 | 2.5.1.19 | FNED7-bin-3.genome.CDS.4989 | -
5 O 1 Carboxyvinyl 3 phosphoshikimate phosphate lyase chorismate forming | 5-O--1-Carboxyvinyl-3-phosphoshikimate => Phosphate + Chorismate | cytosol_0 | 4.2.3.5 | FNED7-bin-3.genome.CDS.4676 | -
Chorismate pyruvate-lyase (amino-accepting) | L-Glutamine + Chorismate => Pyruvate + L-Glutamate + H+ + Anthranilate | cytosol_0 | 4.1.3.27 | ((FNED7-bin-3.genome.CDS.3100) and (FNED7-bin-3.genome.CDS.4644)) or ((FNED7-bin-3.genome.CDS.3847)) | -
N 5 Phospho D ribosylanthranilate pyrophosphate phosphoribosyl transferase | Anthranilate + PRPP => PPi + H+ + N-5-phosphoribosyl-anthranilate | cytosol_0 | 2.4.2.18 | FNED7-bin-3.genome.CDS.4629 | -
chorismate pyruvate lyase amino accepting anthranilate forming | NH3 + Chorismate => H2O + Pyruvate + H+ + Anthranilate | cytosol_0 | 4.1.3.27 | ((FNED7-bin-3.genome.CDS.4644) and (FNED7-bin-3.genome.CDS.3100)) or ((FNED7-bin-3.genome.CDS.3847)) | -
Shikimate NADP 3 oxidoreductase | NADP + Shikimate <=> NADPH + H+ + 3-Dehydroshikimate | cytosol_0 | 1.1.1.25, 1.1.1.282 | FNED7-bin-3.genome.CDS.3120 or FNED7-bin-3.genome.CDS.4677 | -
L arogenate 2 oxoglutarate aminotransferase | Oxaloacetate + Pretyrosine <=> L-Aspartate + Prephenate | cytosol_0 | 2.6.1.57, 2.6.1.78 | FNED7-bin-3.genome.CDS.3058 | -
prephenate hydro lyase decarboxylating phenylpyruvate forming | H+ + Prephenate => H2O + CO2 + Phenylpyruvate | cytosol_0 | 4.2.1.51, 4.2.1.91 | FNED7-bin-3.genome.CDS.3233 | -
Phosphoenolpyruvate D erythrose 4 phosphate C 1 carboxyvinyltransferase phosphate hydrolysing 2 carboxy 2 oxoethyl forming | H2O + Phosphoenolpyruvate + D-Erythrose4-phosphate => Phosphate + DAHP | cytosol_0 | 2.5.1.54, 4.1.2.15 | FNED7-bin-3.genome.CDS.2772 | -
2 Dehydro 3 deoxy D arabino heptonate 7 phosphate phosphate lyase cyclyzing | DAHP => Phosphate + 5-Dehydroquinate | cytosol_0 | 4.2.3.4 | FNED7-bin-3.genome.CDS.4674 | -
3-Dehydroquinate hydro-lyase | 5-Dehydroquinate => H2O + 3-Dehydroshikimate | cytosol_0 | 4.2.1.10 | FNED7-bin-3.genome.CDS.4673 | -
1 2 Carboxyphenylamino 1 deoxy D ribulose 5 phosphate carboxy lyasecyclizing | H+ + 1-(2-carboxyphenylamino)-1-deoxyribulose 5-phosphate => H2O + CO2 + Indoleglycerol phosphate | cytosol_0 | 4.1.1.48 | FNED7-bin-3.genome.CDS.4641 | -
1S 2R 1 C indol 3 ylglycerol 3 phosphate D glyceraldehyde 3 phosphate lyase | Indoleglycerol phosphate <=> Glyceraldehyde3-phosphate + indol | cytosol_0 | 4.1.2.8, 4.2.1.20 | ((FNED7-bin-3.genome.CDS.4639) and (FNED7-bin-3.genome.CDS.4640)) or ((FNED7-bin-3.genome.CDS.5139)) | -
L serine hydro lyase adding indole L tryptophan forming | L-Serine + indol => H2O + L-Tryptophan | cytosol_0 | 4.2.1.122, 4.2.1.20 | ((FNED7-bin-3.genome.CDS.4639) and (FNED7-bin-3.genome.CDS.4640)) or ((FNED7-bin-3.genome.CDS.5139)) | -
L-arogenate:NAD+ oxidoreductase | NAD + Pretyrosine => NADH + CO2 + L-Tyrosine | cytosol_0 | 1.3.1.43, 1.3.1.79 | FNED7-bin-3.genome.CDS.4013 | -

Genes: FNED7-bin-3.genome.CDS.4639, FNED7-bin-3.genome.CDS.4640, FNED7-bin-3.genome.CDS.5139, FNED7-bin-3.genome.CDS.4013, FNED7-bin-3.genome.CDS.4675, FNED7-bin-3.genome.CDS.4674, FNED7-bin-3.genome.CDS.3100, FNED7-bin-3.genome.CDS.4644, FNED7-bin-3.genome.CDS.3847, FNED7-bin-3.genome.CDS.3120, FNED7-bin-3.genome.CDS.4677, FNED7-bin-3.genome.CDS.3233, FNED7-bin-3.genome.CDS.4676, FNED7-bin-3.genome.CDS.3058, FNED7-bin-3.genome.CDS.4629, FNED7-bin-3.genome.CDS.4989, FNED7-bin-3.genome.CDS.4673, FNED7-bin-3.genome.CDS.2772, FNED7-bin-3.genome.CDS.4641

Subsystem: Phenylalanine, tyrosine and tryptophan biosynthesis